AGORA 1.03 Nevskia ramosa DSM 11499: Glycine, serine, alanine, and threonine metabolism
Organism: Nevskia ramosa DSM 11499
18 reactions and 30 genes.

1. aspartate kinase, irreversible
   L-aspartate(1-) + ATP -> 4-Phospho-L-aspartate + ADP  (cytosol)
   Genes: g.207204.CDS.193 or g.207204.CDS.1439

2. aspartate-semialdehyde dehydrogenase, EC 1.2.1.11
   L-Aspartate 4-semialdehyde + Nicotinamide adenine dinucleotide phosphate + hydrogenphosphate <-> 4-Phospho-L-aspartate + proton + Nicotinamide adenine dinucleotide phosphate - reduced  (cytosol)
   Genes: g.207204.CDS.1154 or g.207204.CDS.1154

3. choline dehydrogenase, EC 1.1.1, 1.1.1.1
   Choline + Nicotinamide adenine dinucleotide -> betaine aldehyde + proton + Nicotinamide adenine dinucleotide - reduced  (cytosol)
   Genes: g.207204.CDS.3447 or (g.207204.CDS.2462 or g.207204.CDS.1925 or g.207204.CDS.3213 or g.207204.CDS.3411 or g.207204.CDS.2374 or g.207204.CDS.2127)

4. homoserine dehydrogenase (NADH)
   L-homoserine + Nicotinamide adenine dinucleotide <-> L-Aspartate 4-semialdehyde + proton + Nicotinamide adenine dinucleotide - reduced  (cytosol)
   Genes: g.207204.CDS.1980 or g.207204.CDS.1980

5. homoserine dehydrogenase (NADPH), EC 1.1.1.3
   L-homoserine + Nicotinamide adenine dinucleotide phosphate <-> L-Aspartate 4-semialdehyde + proton + Nicotinamide adenine dinucleotide phosphate - reduced  (cytosol)
   Genes: g.207204.CDS.1980 or g.207204.CDS.1980

6. homoserine kinase, EC 2.7.1.39
   ATP + L-homoserine -> ADP + proton + O-phosphonato-L-homoserine(2-)  (cytosol)
   Genes: g.207204.CDS.2870

7. Threonine Synthase, EC 4.2.3.1
   Water + O-phosphonato-L-homoserine(2-) -> hydrogenphosphate + L-threonine  (cytosol)
   Genes: g.207204.CDS.2349

8. Threonine Aldolase
   L-threonine <-> acetaldehyde + Glycine  (cytosol)
   Genes: g.207204.CDS.2293

9. glycine-cleavage complex, EC 1.4.4.2
   Glycine + proton + Lipoylprotein -> S-Aminomethyldihydrolipoylprotein + carbon dioxide  (cytosol)
   Genes: g.207204.CDS.1426 or g.207204.CDS.1146

10. glycine cleavage complex, EC 2.1.2.10
   S-Aminomethyldihydrolipoylprotein + 5,6,7,8-Tetrahydrofolate -> Dihydrolipolprotein + 5,10-Methylenetetrahydrofolate + Ammonium  (cytosol)
   Genes: (g.207204.CDS.1875 and g.207204.CDS.1033) or g.207204.CDS.2913

11. glycine-cleavage complex, EC 1.8.1.4
   Dihydrolipolprotein + Nicotinamide adenine dinucleotide -> proton + Lipoylprotein + Nicotinamide adenine dinucleotide - reduced  (cytosol)
   Genes: (unknown gene and g.207204.CDS.1033) or (g.207204.CDS.1146 and g.207204.CDS.1033 and g.207204.CDS.1426)

12. L-Threonine Deaminase, EC 4.3.1.19
   L-threonine -> 2-Oxobutanoate + Ammonium  (cytosol)
   Genes: g.207204.CDS.3565 or g.207204.CDS.550

13. 3-Phospho-D-glycerateNAD+ 2-oxidoreductase
   3-Phospho-D-glycerate + Nicotinamide adenine dinucleotide <-> 3-phosphonatooxypyruvate(3-) + proton + Nicotinamide adenine dinucleotide - reduced  (cytosol)
   Genes: g.207204.CDS.1977 or g.207204.CDS.2408 or g.207204.CDS.2097

14. Phosphoserine Transaminase, EC 2.6.1.52
   3-phosphonatooxypyruvate(3-) + L-glutamate(1-) -> 2-Oxoglutarate + O-Phospho-L-serine  (cytosol)
   Genes: g.207204.CDS.2863

15. Phosphoserine Phosphatase (L-Serine), EC 3.1.3.3
   Water + O-Phospho-L-serine -> hydrogenphosphate + L-serine  (cytosol)
   Genes: g.207204.CDS.2745 or g.207204.CDS.374

16. L-Serine hydro-lyase (adding homocysteine)
   Hydrogen sulfide + L-serine -> L-cysteine + Water  (cytosol)
   Genes: g.207204.CDS.669

17. glycine hydroxymethyltransferase
   L-serine + 5,6,7,8-Tetrahydrofolate -> Glycine + Water + 5,10-Methylenetetrahydrofolate  (cytosol)
   Genes: g.207204.CDS.2778

18. serine-pyruvate aminotransferase, EC 2.6.1.51
   pyruvate + L-serine <-> L-alanine + 3-hydroxypyruvate  (cytosol)
   Genes: g.207204.CDS.3723 and g.207204.CDS.3723